Pathway: Teichoic acid biosynthesis - Vreelandella neptunia MSP3
KEGG pathway half00552
Organism: Vreelandella neptunia MSP3 (Prokaryotes > Bacteria > other Gammaproteobacteria > Vreelandella)
The steps and any description are KEGG's general ones. This genome's genes are matched to them by orthology.
Only part of this genome's gene assignments is listed here.
Class: Metabolism > Glycan biosynthesis and metabolism

Teichoic acids (TAs) are a class of cell surface glycopolymers found in the cell wall of Gram-positive bacteria. They are anionic polymers consisting of glycerol phosphate (GroP) or ribitol phosphate (RboP) repeat units linked by phosphodiester bonds. There are two types of teichoic acids: wall teichoic acid (WTA), which is attached to peptidoglycan by a disaccharide linkage unit, and lipoteichoic acid (LTA), which is attached to the plasma membrane by the Glc-DAG anchor. The repat units of both WTA and LTA may further be modified by glycosyl residues and/or D-alanine esters, generating structural variations.

## Reactions
- UDP-D-glucose + 1,2-Diacyl-sn-glycerol => alpha-Glc-DAG. UDP-D-glucose + 1,2-Diacyl-sn-glycerol <=> UDP + alpha-Glc-DAG (R12902, EC 2.4.1.337). Catalysed by 1,2-diacylglycerol 3-alpha-glucosyltransferase: QEN58_12850.
